One subsystem of Path2Models BMID000000142387, a genome-scale metabolic model of Spirochaeta africana (strain ATCC 700263 / DSM 8902 / Z-7692): 14 reactions and 13 genes.
The model assigns no subsystems; reactions are grouped by the KEGG pathway of their KEGG reaction, so a group may be only a fragment of its pathway. Arrows are two-way because the pipeline did not curate directions.

reaction | equation | compartment | EC | gene rule | PMID
ATP:L-aspartate 4-phosphotransferase | ATP + L-aspartate(1-) <=> 4-phosphonato-L-aspartic acid(2-) + ADP | intracellular | 2.7.2.4 | Spiaf_0594 or Spiaf_2764 | -
L-Aspartate-4-semialdehyde:NADP+ oxidoreductase (phosphorylating) | H(+) + 4-phosphonato-L-aspartic acid(2-) + NADPH <=> L-aspartate 4-semialdehyde + NADP(+) + phosphate | intracellular | 1.2.1.11 | Spiaf_0595 | -
L-Homoserine:NAD+ oxidoreductase | H(+) + NADH(2-) + L-aspartate 4-semialdehyde <=> L-homoserine zwitterion + NAD(+) | intracellular | 1.1.1.3 | Spiaf_2465 or Spiaf_2764 | -
L-homoserine:NADP+ oxidoreductase | H(+) + L-aspartate 4-semialdehyde + NADPH <=> L-homoserine zwitterion + NADP(+) | intracellular | 1.1.1.3 | Spiaf_2465 or Spiaf_2764 | -
2,3,4,5-Tetrahydrodipicolinate:NADP+ oxidoreductase | H(+) + NADPH + (S)-2,3-dihydrodipicolinate <=> (S)-2,3,4,5-tetrahydrodipicolinate(2-) + NADP(+) | intracellular | 1.3.1.26 | Spiaf_2204 | -
LL-2,6-diaminoheptanedioate:2-oxoglutarate aminotransferase | H(+) + H2O + (S)-2,3,4,5-tetrahydrodipicolinate(2-) + L-glutamate <=> 2-oxoglutarate + (2S,6S)-2,6-diaminopimelic acid dizwitterion | intracellular | 2.6.1.83 | Spiaf_1724 | -
N-Succinyl-L-2,6-diaminoheptanedioate:2-oxoglutarate amino-transferase | L-2-succinylamino-6-oxoheptanedioate(3-) + L-glutamate <=> N-(3-carboxylatopropionyl)-LL-2,6-diaminopimelate(2-) + 2-oxoglutarate | intracellular | 2.6.1.17 | Spiaf_0192 | -
L-2-aminoadipate:2-oxoglutarate aminotransferase | 2-oxoglutarate + L-2-aminoadipate <=> 2-oxoadipate(2-) + L-glutamate | intracellular | 2.6.1.39 | Spiaf_2242 | -
2,3,4,5-Tetrahydrodipicolinate:NAD+ oxidoreductase | H(+) + NADH(2-) + (S)-2,3-dihydrodipicolinate <=> (S)-2,3,4,5-tetrahydrodipicolinate(2-) + NAD(+) | intracellular | 1.3.1.26 | Spiaf_2204 | -
L-aspartate-4-semialdehyde hydro-lyase [adding pyruvate and cyclizing; (2S,4S)-4-hydroxy-2,3,4,5-tetrahydrodipicolinate-forming] | pyruvate + L-aspartate 4-semialdehyde <=> H(+) + H2O + (4S)-4-hydroxy-2,3,4,5-tetrahydro-(2S)-dipicolinate | intracellular | 4.3.3.-, 4.3.3.7 | Spiaf_2205 | -
UDP-N-acetylmuramoyl-L-alanyl-D-glutamyl-meso-2,6-diaminoheptanedioate:D-alanyl-D-alanine ligase(ADP-forming) | H(+) + UDP-N-acetylmuramoyl-L-alanyl-D-glutamyl-6-carboxy-L-lysyl-D-alanyl-D-alanine + ADP + phosphate <=> UDP-N-acetylmuramoyl-L-alanyl-D-gamma-glutamyl-meso-2,6-diaminoheptanedioate(4-) + ATP + D-alanyl-D-alanine | intracellular | 6.3.2.10, 6.3.2.15 | Spiaf_2121 | -
UDP-N-acetylmuramoyl-L-alanyl-D-glutamate:(L)-meso-2,6-diaminoheptanedioate gamma-ligase (ADP-forming) | H(+) + UDP-N-acetylmuramoyl-L-alanyl-D-gamma-glutamyl-meso-2,6-diaminoheptanedioate(4-) + ADP + phosphate <=> ATP + meso-2,6-diaminopimelic acid dizwitterion + UDP-N-acetylmuramoyl-L-alanyl-D-glutamate(4-) | intracellular | 6.3.2.13 | Spiaf_1715 | -
meso-2,6-diaminoheptanedioate carboxy-lyase (L-lysine-forming) | H(+) + meso-2,6-diaminopimelic acid dizwitterion <=> CO(2) + L-lysinium(1+) | intracellular | 4.1.1.20 | Spiaf_0086 | -
2-Hydroxybutane-1,2,4-tricarboxylate hydro-lyase | H2O + but-1-ene-1,2,4-tricarboxylate <=> (2R)-homocitrate | intracellular | 4.2.1.114, 4.2.1.36, 4.2.1.79 | Spiaf_1738 | -

Genes: Spiaf_0594, Spiaf_2764, Spiaf_0595, Spiaf_2465, Spiaf_1724, Spiaf_2121, Spiaf_2205, Spiaf_2204, Spiaf_0192, Spiaf_0086, Spiaf_2242, Spiaf_1715, Spiaf_1738

Subsystem: Lysine biosynthesis